AGORA2 Pseudomonas fluorescens A506: Terpenoid backbone biosynthesis
Organism: Pseudomonas fluorescens A506
14 reactions and 8 genes.
Reactions are grouped by the subsystem they have in other AGORA2 strains.

- Glyceraldehyde 3-phosphate + proton + Pyruvate → Carbon dioxide + 1-deoxy-D-xylulose 5-phosphate in the cytoplasm. 1-deoxy-D-xylulose 5-phosphate synthase (EC 4.1.3.37), encoded by PFLA506_RS23525. MetaNetX MNXR55306.
- 1-deoxy-D-xylulose 5-phosphate + proton + Nicotinamide adenine dinucleotide phosphate - reduced ⇌ 2-C-methyl-D-erythritol 4-phosphate + Nicotinamide adenine dinucleotide phosphate in the cytoplasm. 1-deoxy-D-xylulose reductoisomerase, reversible (EC 1.1.1.267), encoded by PFLA506_RS06140. MetaNetX MNXR1818.
- 2-C-methyl-D-erythritol 4-phosphate + CTP + proton → 4-(cytidine 5-diphospho)-2-C-methyl-D-erythritol + Diphosphate in the cytoplasm. 2-C-methyl-D-erythritol 4-phosphate cytidylyltransferase (EC 2.7.7.60), encoded by PFLA506_RS06220. MetaNetX MNXR69431.
- 4-(cytidine 5-diphospho)-2-C-methyl-D-erythritol + ATP → 2-phospho-4-(cytidine 5-diphospho)-2-C-methyl-D-erythritol + ADP + proton in the cytoplasm. 4-(cytidine 5-diphospho)-2-C-methyl-D-erythritol kinase (EC 2.7.1.148), encoded by PFLA506_RS03585. MetaNetX MNXR1102.
- 2-phospho-4-(cytidine 5-diphospho)-2-C-methyl-D-erythritol → 2-C-methyl-D-erythritol 2,4-cyclodiphosphate + CMP in the cytoplasm. 2-C-methyl-D-erythritol 2,4-cyclodiphosphate synthase (EC 4.6.1.12), encoded by PFLA506_RS06240. MetaNetX MNXR3474.
- 2-C-methyl-D-erythritol 2,4-cyclodiphosphate + Nicotinamide adenine dinucleotide - reduced → 1-hydroxy-2-methyl-2-(E)-butenyl 4-diphosphate + Water + Nicotinamide adenine dinucleotide in the cytoplasm. 2C-methyl-D-erythritol 2,4 cyclodiphosphate dehydratase (EC 1.17.7.1), encoded by PFLA506_RS21560. MetaNetX MNXR55700.
- 1-hydroxy-2-methyl-2-(E)-butenyl 4-diphosphate + proton + Nicotinamide adenine dinucleotide - reduced → Dimethylallyl diphosphate + Water + Nicotinamide adenine dinucleotide in the cytoplasm. 1-hydroxy-2-methyl-2-(E)-butenyl 4-diphosphate reductase (dmpp) (EC 1.17.1.2), encoded by PFLA506_RS03775. MetaNetX MNXR68731.
- 1-hydroxy-2-methyl-2-(E)-butenyl 4-diphosphate + proton + Nicotinamide adenine dinucleotide phosphate - reduced ⇌ Dimethylallyl diphosphate + Water + Nicotinamide adenine dinucleotide phosphate in the cytoplasm. 4-hydroxy-3-methylbut-2-enyl diphosphate reductase (NADP), reversible (EC 1.17.1.2), encoded by PFLA506_RS03775. MetaNetX MNXR71767.
- 1-hydroxy-2-methyl-2-(E)-butenyl 4-diphosphate + proton + Nicotinamide adenine dinucleotide - reduced → Water + Isopentenyl diphosphate + Nicotinamide adenine dinucleotide in the cytoplasm. 1-hydroxy-2-methyl-2-(E)-butenyl 4-diphosphate reductase (ipdp) (EC 1.17.1.2), encoded by PFLA506_RS03775. MetaNetX MNXR55660.
- all-trans-Heptaprenyl diphosphate + Isopentenyl diphosphate → all-trans-Octaprenyl diphosphate + Diphosphate in the cytoplasm. all-trans-Heptaprenyltransferase (EC 2.5.1.90), no gene assigned. MetaNetX MNXR74518.
- all-trans-Hexaprenyl diphosphate + Isopentenyl diphosphate → all-trans-Heptaprenyl diphosphate + Diphosphate in the cytoplasm. trans-hexaprenyltranstransferase (EC 2.5.1.30), no gene assigned. MetaNetX MNXR69238.
- Farnesyl diphosphate + 3 Isopentenyl diphosphate → all-trans-Hexaprenyl diphosphate + 3 Diphosphate in the cytoplasm. Hexaprenyl-pyrophosphate-synthase (EC 2.5.1.83), no gene assigned. MetaNetX MNXR57406.
- 1-hydroxy-2-methyl-2-(E)-butenyl 4-diphosphate + proton + Nicotinamide adenine dinucleotide phosphate - reduced → Water + Isopentenyl diphosphate + Nicotinamide adenine dinucleotide phosphate in the cytoplasm. isopentenyl-diphosphateNAD(P)+ oxidoreductase (EC 1.17.1.2), encoded by PFLA506_RS03775. MetaNetX MNXR57060.
- 4-hydroxybenzoate + all-trans-Nonaprenyl diphosphate; solanesyl diphosphate ⇌ Nonaprenyl-4-hydroxybenzoate + Diphosphate in the cytoplasm. solanesyl-diphosphate:4-hydroxybenzoate nonaprenyltransferase, encoded by PFLA506_RS26295.